One subsystem of FSW8-bin-2_model_KBase_model (celawson87/reverseEcology), a genome-scale metabolic model of an organism or community that the file does not name: 30 reactions and 31 genes.
The model file names no subsystems; reactions are grouped by the subsystem or pathway that their identifiers have in BiGG, VMH, KEGG or MetaCyc, so a group may be only a fragment of its pathway.

1. ATP dCDP phosphotransferase, EC 2.7.4.6
   ATP + dCDP <-> ADP + dCTP  (cytosol_0)
   Genes: FSW8-bin-2.genome.CDS.1933

2. dCTP aminohydrolase, EC 3.5.4.13
   H2O + H+ + dCTP -> NH3 + dUTP  (cytosol_0)
   Genes: FSW8-bin-2.genome.CDS.1370

3. ATP dUDP phosphotransferase, EC 2.7.4.6
   ATP + dUDP <-> ADP + dUTP  (cytosol_0)
   Genes: FSW8-bin-2.genome.CDS.1933

4. dUTP nucleotidohydrolase, EC 3.6.1.19, 3.6.1.23
   H2O + dUTP -> PPi + 2 H+ + dUMP  (cytosol_0)
   Genes: ((FSW8-bin-2.genome.CDS.2401)) or ((FSW8-bin-2.genome.CDS.2276))

5. ATP:deoxyuridine 5'-phosphotransferase, EC 2.7.1.21
   ATP + Deoxyuridine <-> ADP + H+ + dUMP  (cytosol_0)
   Genes: FSW8-bin-2.genome.CDS.2273

6. dCTP aminohydrolase (dUMP-forming), EC 3.5.4.30
   2 H2O + dCTP <-> PPi + NH3 + H+ + dUMP  (cytosol_0)
   Genes: FSW8-bin-2.genome.CDS.1670

7. ATP dUMP phosphotransferase, EC 2.7.4.4, 2.7.4.9
   ATP + H+ + dUMP <-> ADP + dUDP  (cytosol_0)
   Genes: FSW8-bin-2.genome.CDS.2290

8. Cytosine aminohydrolase, EC 3.5.4.1
   H2O + H+ + Cytosine -> NH3 + Uracil  (cytosol_0)
   Genes: FSW8-bin-2.genome.CDS.1710 or FSW8-bin-2.genome.CDS.372

9. uracil hydro lyase adding D ribose 5 phosphatepseudouridine 5 phosphate forming, EC 3.2.-.-, 4.2.1.70
   Uracil + ribose-5-phosphate -> H2O + Pseudouridine 5'-phosphate  (cytosol_0)
   Genes: ((FSW8-bin-2.genome.CDS.1972) and (FSW8-bin-2.genome.CDS.2529)) or ((FSW8-bin-2.genome.CDS.2246) and (FSW8-bin-2.genome.CDS.1591))

10. UMP diphosphate phospho alpha D ribosyltransferase, EC 2.4.2.9
   Uracil + PRPP -> PPi + H+ + UMP  (cytosol_0)
   Genes: (FSW8-bin-2.genome.CDS.2298 or FSW8-bin-2.genome.CDS.2140) and (FSW8-bin-2.genome.CDS.2298)

11. ATP UMP phosphotransferase, EC 2.7.4.14, 2.7.4.22, 2.7.4.4
   ATP + H+ + UMP <-> ADP + UDP  (cytosol_0)
   Genes: ((FSW8-bin-2.genome.CDS.2537)) or ((FSW8-bin-2.genome.CDS.2290))

12. deoxyuridine:orthophosphate 2-deoxy-D-ribosyltransferase, EC 2.4.2.1, 2.4.2.23, 2.4.2.3
   Phosphate + Deoxyuridine <-> Uracil + deoxyribose-1-phosphate  (cytosol_0)
   Genes: FSW8-bin-2.genome.CDS.2080 or FSW8-bin-2.genome.CDS.1675

13. thymidine phosphate deoxy alpha D ribosyltransferase, EC 2.4.2.2, 2.4.2.4
   Phosphate + Thymidine <-> Thymine + deoxyribose-1-phosphate  (cytosol_0)
   Genes: FSW8-bin-2.genome.CDS.1671

14. Orotidine 5 phosphate diphosphate phospho alpha D ribosyl transferase, EC 2.4.2.10
   PRPP + Orotate -> PPi + H+ + Orotidylic acid  (cytosol_0)
   Genes: ((FSW8-bin-2.genome.CDS.2217)) or ((FSW8-bin-2.genome.CDS.2110))

15. orotidine 5 phosphate carboxy lyase UMP forming, EC 4.1.1.23
   H+ + Orotidylic acid -> CO2 + UMP  (cytosol_0)
   Genes: FSW8-bin-2.genome.CDS.2291

16. (S)-Dihydroorotate amidohydrolase, EC 3.5.2.3
   H2O + S-Dihydroorotate <-> H+ + N-Carbamoyl-L-aspartate  (cytosol_0)
   Genes: FSW8-bin-2.genome.CDS.2296

17. 5-Methylcytosine aminohydrolase, EC 3.5.4.1
   H2O + H+ + 5-Methylcytosine -> NH3 + Thymine  (cytosol_0)
   Genes: FSW8-bin-2.genome.CDS.372 or FSW8-bin-2.genome.CDS.1710

18. hydrogen carbonate L glutamine amido ligase ADP forming carbamate phosphorylating, EC 6.3.5.5
   H2O + 2 ATP + L-Glutamine + H2CO3 -> 2 ADP + Phosphate + L-Glutamate + 2 H+ + Carbamoylphosphate  (cytosol_0)
   Genes: (FSW8-bin-2.genome.CDS.2294) and (FSW8-bin-2.genome.CDS.2295)

19. Carbamoyl-phosphate:L-aspartate carbamoyltransferase, EC 2.1.3.2
   L-Aspartate + Carbamoylphosphate -> Phosphate + H+ + N-Carbamoyl-L-aspartate  (cytosol_0)
   Genes: FSW8-bin-2.genome.CDS.2297

20. ATP:thymidine 5'-phosphotransferase, EC 2.7.1.21
   ATP + Thymidine <-> ADP + H+ + dTMP  (cytosol_0)
   Genes: FSW8-bin-2.genome.CDS.2273

21. ATP:dTMP phosphotransferase, EC 2.7.4.12, 2.7.4.13, 2.7.4.9
   ATP + H+ + dTMP <-> ADP + dTDP  (cytosol_0)
   Genes: FSW8-bin-2.genome.CDS.2203

22. ATP dTDP phosphotransferase, EC 2.7.4.6
   ATP + dTDP <-> ADP + TTP  (cytosol_0)
   Genes: FSW8-bin-2.genome.CDS.1933

23. Deoxycytidine aminohydrolase, EC 3.5.4.14, 3.5.4.5
   H2O + H+ + Deoxycytidine -> NH3 + Deoxyuridine  (cytosol_0)
   Genes: ((FSW8-bin-2.genome.CDS.1670)) or ((FSW8-bin-2.genome.CDS.2500))

24. Cytidine aminohydrolase, EC 3.5.4.5
   H2O + H+ + Cytidine -> NH3 + Uridine  (cytosol_0)
   Genes: ((FSW8-bin-2.genome.CDS.1670)) or ((FSW8-bin-2.genome.CDS.2500))

25. ATP CDP phosphotransferase, EC 2.7.4.6
   ATP + CDP <-> ADP + CTP  (cytosol_0)
   Genes: FSW8-bin-2.genome.CDS.1933

26. UTP:ammonia ligase(ADP-forming), EC 6.3.4.2
   ATP + NH3 + UTP <-> ADP + Phosphate + CTP + 2 H+  (cytosol_0)
   Genes: ((FSW8-bin-2.genome.CDS.2240)) or ((FSW8-bin-2.genome.CDS.1866))

27. CTP aminohydrolase, EC 3.5.4.13
   H2O + CTP + H+ -> NH3 + UTP  (cytosol_0)
   Genes: FSW8-bin-2.genome.CDS.1370

28. UTP L glutamine amido ligase ADP forming, EC 6.3.4.2
   H2O + ATP + L-Glutamine + UTP -> ADP + Phosphate + L-Glutamate + CTP + 2 H+  (cytosol_0)
   Genes: ((FSW8-bin-2.genome.CDS.2240)) or ((FSW8-bin-2.genome.CDS.1866))

29. ATP UDP phosphotransferase, EC 2.7.4.6
   ATP + UDP <-> ADP + UTP  (cytosol_0)
   Genes: FSW8-bin-2.genome.CDS.1933

30. NADPH oxidized thioredoxin oxidoreductase, EC 1.6.4.5, 1.8.1.9
   NADPH + H+ + trdox <-> NADP + trdrd  (cytosol_0)
   Genes: FSW8-bin-2.genome.CDS.1354

Subsystem: Pyrimidine metabolism